AGORA2 Enterococcus durans ERR2230121: Alanine and aspartate metabolism
Organism: Enterococcus durans ERR2230121
6 reactions and 8 genes.

1. Alanine Racemase (ALAR), EC 5.1.1.1
   L-alanine <=> D-alanine  (cytosol)
   Genes: ERR2230121.contigs.RAST.CDS.506
   Rhea 20252; KEGG R00401; MetaNetX MNXR95693

2. D-alanine--D-alanine ligase (EC 6.3.2.4) (ALAALA)
   2 D-alanine + ATP => ADP + D-Alanyl-D-alanine + proton + hydrogenphosphate  (cytosol)
   MetaNetX MNXR614

3. L-Asparagine Amidohydrolase / Cyanoamino Acid Metabolism / Nitrogen Metabolism Ec:3.5.1.1 Ec:3.5.1.38 (r0127)
   L-asparagine + Water => L-aspartate + Ammonium  (cytosol)
   Genes: ERR2230121.contigs.RAST.CDS.2816
   MetaNetX MNXR81754

4. Argininosuccinate Synthase (ARGSS), EC 6.3.4.5
   L-aspartate + ATP + L-citrulline => AMP + N(omega)-(L-Arginino)succinate + proton + Diphosphate  (cytosol)
   Genes: ERR2230121.contigs.RAST.CDS.644
   Rhea 10935; KEGG R01954; MetaNetX MNXR95949

5. Argininosuccinate Lyase (ARGSL), EC 4.3.2.1
   N(omega)-(L-Arginino)succinate <=> L-arginine + Fumarate  (cytosol)
   Genes: ERR2230121.contigs.RAST.CDS.645
   Rhea 24023; KEGG R01086; MetaNetX MNXR95948

6. Aspartate Transaminase (ASPTA), EC 2.6.1.1
   2-Oxoglutarate + L-aspartate <=> L-glutamate + Oxaloacetate  (cytosol)
   Genes: ERR2230121.contigs.RAST.CDS.980 or ERR2230121.contigs.RAST.CDS.1912 or ERR2230121.contigs.RAST.CDS.3096 or ERR2230121.contigs.RAST.CDS.1973
   Rhea 21827; KEGG R00355; MetaNetX MNXR96079

Genes: ERR2230121.contigs.RAST.CDS.506, ERR2230121.contigs.RAST.CDS.645, ERR2230121.contigs.RAST.CDS.644, ERR2230121.contigs.RAST.CDS.980, ERR2230121.contigs.RAST.CDS.1912, ERR2230121.contigs.RAST.CDS.3096, ERR2230121.contigs.RAST.CDS.1973, ERR2230121.contigs.RAST.CDS.2816